One subsystem of KBase model GCF_001028625.1, a genome-scale metabolic model of Pelagerythrobacter marensis: 9 reactions and 8 genes.
The model file names no subsystems; reactions are grouped by the subsystem or pathway that their identifiers have in BiGG, VMH, KEGG or MetaCyc, so a group may be only a fragment of its pathway.

- H2O + Acetyl-CoA + 3-Methyl-2-oxobutanoate → CoA + H+ + 2-Isopropylmalate in the cytosol. acetyl-CoA:3-methyl-2-oxobutanoate C-acetyltransferase (thioester-hydrolysing, carboxymethyl-forming) (EC 2.3.3.13, 4.1.3.12), encoded by AM2010_RS04040.
- 2-Isopropylmalate ⇌ H2O + 2-Isopropylmaleate in the cytosol. 2-Isopropylmalate hydro-lyase (EC 4.2.1.33), encoded by AM2010_RS08020 or AM2010_RS08005 or (AM2010_RS08005 and AM2010_RS08020).
- 3-Isopropylmalate ⇌ H2O + 2-Isopropylmaleate in the cytosol. 3-Isopropylmalate hydro-lyase (EC 4.2.1.33), encoded by AM2010_RS08020 or AM2010_RS08005 or (AM2010_RS08005 and AM2010_RS08020).
- 2-Aceto-2-hydroxybutanoate ⇌ (R)-3-Hydroxy-3-methyl-2-oxopentanoate in the cytosol. (S)-2-Aceto-2-hydroxybutanoate:NADP+ oxidoreductase (isomerizing) (EC 1.1.1.86, 5.4.99.3), encoded by AM2010_RS04050.
- NADP + 2,3-Dihydroxy-3-methylvalerate ⇌ NADPH + H+ + (R)-3-Hydroxy-3-methyl-2-oxopentanoate in the cytosol. (R)-2,3-Dihydroxy-3-methylpentanoate:NADP+ oxidoreductase (isomerizing) (EC 1.1.1.86), encoded by AM2010_RS04050.
- NAD + 3-Isopropylmalate ⇌ NADH + H+ + 2-isopropyl-3-oxosuccinate in the cytosol. 3-Isopropylmalate:NAD+ oxidoreductase (EC 1.1.1.85), encoded by AM2010_RS02430.
- H2O + NAD + L-Isoleucine ⇌ NADH + NH3 + H+ + 3MOP in the cytosol. L-Isoleucine:NAD+ oxidoreductase(deaminating) (EC 1.4.1.9), encoded by AM2010_RS00585 and AM2010_RS03740.
- 2,3-Dihydroxy-3-methylvalerate → H2O + 3MOP in the cytosol. (R)-2,3-Dihydroxy-3-methylpentanoate hydro-lyase (EC 4.2.1.9), encoded by AM2010_RS06820.
- NADP + 2,3-Dihydroxy-isovalerate ⇌ NADPH + H+ + 2-Oxo-3-hydroxyisovalerate in the cytosol. (R)-2,3-Dihydroxy-3-methylbutanoate:NADP+ oxidoreductase (isomerizing) (EC 1.1.1.86), encoded by AM2010_RS04050.

Subsystem: Valine, leucine and isoleucine biosynthesis